# Vitamin B6 metabolism - Bacillus pumilus SH-B9
KEGG pathway bpus00750
Organism: Bacillus pumilus SH-B9 (Prokaryotes > Bacteria > Bacilli > Bacillus)
The steps and any description are KEGG's general ones. This genome's genes are matched to them by orthology.
Class: Metabolism > Metabolism of cofactors and vitamins

Reactions:
* 2-Oxo-3-hydroxy-4-phosphobutanoate <=> O-Phospho-4-hydroxy-L-threonine. O-Phospho-4-hydroxy-L-threonine + 2-Oxoglutarate <=> 2-Oxo-3-hydroxy-4-phosphobutanoate + L-Glutamate (R05085, EC 2.6.1.52). Catalysed by phosphoserine aminotransferase: UP12_05105.
* D-Ribose 5-phosphate + D-Glyceraldehyde 3-phosphate + L-Glutamine => Pyridoxal phosphate. D-Ribose 5-phosphate + D-Glyceraldehyde 3-phosphate + L-Glutamine <=> Pyridoxal phosphate + L-Glutamate + 3 H2O + Orthophosphate (R10089, EC 4.3.3.6). Catalysed by pyridoxal 5'-phosphate synthase pdxS subunit: UP12_00085; pyridoxal 5'-phosphate synthase pdxT subunit: UP12_00090.
* O-Phospho-4-hydroxy-L-threonine => 4-Hydroxy-L-threonine. O-Phospho-4-hydroxy-L-threonine + H2O <=> 4-Hydroxy-L-threonine + Orthophosphate (R05086, EC 4.2.3.1). Catalysed by threonine synthase: UP12_08880, UP12_15185.
* Pyridoxal => Pyridoxal phosphate. ATP + Pyridoxal <=> ADP + Pyridoxal phosphate (R00174, EC 2.7.1.35). Catalysed by pyridoxine kinase: UP12_17740.
* Pyridoxine => Pyridoxine phosphate. ATP + Pyridoxine <=> ADP + Pyridoxine phosphate (R01909, EC 2.7.1.35). Catalysed by pyridoxine kinase: UP12_17740.
* Pyridoxamine => Pyridoxamine phosphate. ATP + Pyridoxamine <=> ADP + Pyridoxamine phosphate (R02493, EC 2.7.1.35). Catalysed by pyridoxine kinase: UP12_17740.

Modules complete in this genome:
* Pyridoxal phosphate biosynthesis, R5P + glyceraldehyde-3P + glutamine => pyridoxal-P (M00916)
